# Biosynthesis of amino acids - Candidatus Arthromitus sp. SFB-mouse-Japan
KEGG pathway asf01230
Organism: Candidatus Arthromitus sp. SFB-mouse-Japan (Prokaryotes > Bacteria > Clostridia > Neoarthromitus)
Derived from the reference map by orthology, which does not show that the pathway is active here.
Class: Pathway map

[Shikimate pathway, phosphoenolpyruvate + erythrose-4P => chorismate (module M00022, complete in this genome)]
1) Phosphoenolpyruvate + D-Erythrose 4-phosphate => 2-Dehydro-3-deoxy-D-arabino-heptonate 7-phosphate. Phosphoenolpyruvate + D-Erythrose 4-phosphate + H2O <=> 2-Dehydro-3-deoxy-D-arabino-heptonate 7-phosphate + Orthophosphate (R01826, EC 2.5.1.54). Catalysed by 3-deoxy-7-phosphoheptulonate synthase: SFBM_1204.
2) 2-Dehydro-3-deoxy-D-arabino-heptonate 7-phosphate => 3-Dehydroquinate. 2-Dehydro-3-deoxy-D-arabino-heptonate 7-phosphate <=> 3-Dehydroquinate + Orthophosphate (R03083, EC 4.2.3.4). Catalysed by 3-dehydroquinate synthase: SFBM_1201.
3) 3-Dehydroquinate => 3-Dehydroshikimate. 3-Dehydroquinate <=> 3-Dehydroshikimate + H2O (R03084, EC 4.2.1.10). Catalysed by 3-dehydroquinate dehydratase II: SFBM_0199.
4) 3-Dehydroshikimate => Shikimate. Shikimate + NADP+ <=> 3-Dehydroshikimate + NADPH + H+ (R02413, EC 1.1.1.25). Catalysed by shikimate dehydrogenase: SFBM_0198.
5) Shikimate => Shikimate 3-phosphate. ATP + Shikimate <=> ADP + Shikimate 3-phosphate (R02412, EC 2.7.1.71). Catalysed by shikimate kinase: SFBM_0200.
6) Shikimate 3-phosphate => 5-O-(1-Carboxyvinyl)-3-phosphoshikimate. Phosphoenolpyruvate + Shikimate 3-phosphate <=> Orthophosphate + 5-O-(1-Carboxyvinyl)-3-phosphoshikimate (R03460, EC 2.5.1.19). Catalysed by 3-phosphoshikimate 1-carboxyvinyltransferase: SFBM_1203.
7) 5-O-(1-Carboxyvinyl)-3-phosphoshikimate => Chorismate. 5-O-(1-Carboxyvinyl)-3-phosphoshikimate <=> Chorismate + Orthophosphate (R01714, EC 4.2.3.5). Catalysed by chorismate synthase: SFBM_1202.

[Glycolysis, core module involving three-carbon compounds (module M00002, complete in this genome)]
1) Glycerone phosphate <=> D-Glyceraldehyde 3-phosphate. D-Glyceraldehyde 3-phosphate <=> Glycerone phosphate (R01015, EC 5.3.1.1). Catalysed by triosephosphate isomerase (TIM): SFBM_0195.
2) D-Glyceraldehyde 3-phosphate <=> 3-Phospho-D-glyceroyl phosphate. D-Glyceraldehyde 3-phosphate + Orthophosphate + NAD+ <=> 3-Phospho-D-glyceroyl phosphate + NADH + H+ (R01061, EC 1.2.1.12). Catalysed by glyceraldehyde 3-phosphate dehydrogenase (phosphorylating): SFBM_0193.
3) 3-Phospho-D-glyceroyl phosphate <=> 3-Phospho-D-glycerate. ATP + 3-Phospho-D-glycerate <=> ADP + 3-Phospho-D-glyceroyl phosphate (R01512, EC 2.7.2.3). Catalysed by phosphoglycerate kinase: pgk (SFBM_0194).
4) 3-Phospho-D-glycerate <=> 2-Phospho-D-glycerate. 2-Phospho-D-glycerate <=> 3-Phospho-D-glycerate (R01518, EC 5.4.2.12). Catalysed by 2,3-bisphosphoglycerate-independent phosphoglycerate mutase: SFBM_0196.
5) 2-Phospho-D-glycerate <=> Phosphoenolpyruvate. 2-Phospho-D-glycerate <=> Phosphoenolpyruvate + H2O (R00658, EC 4.2.1.11). Catalysed by enolase 1/2/3: eno (SFBM_0197).
6) Phosphoenolpyruvate => Pyruvate. ATP + Pyruvate <=> ADP + Phosphoenolpyruvate (R00200, EC 2.7.1.40). Catalysed by pyruvate kinase: pyK (SFBM_0084).

[Lysine biosynthesis, succinyl-DAP pathway, aspartate => lysine (module M00016, partly present)]
1) L-Aspartate => 4-Phospho-L-aspartate. ATP + L-Aspartate <=> ADP + 4-Phospho-L-aspartate (R00480, EC 2.7.2.4). Catalysed by aspartate kinase: SFBM_0153, SFBM_0738.
2) 4-Phospho-L-aspartate => L-Aspartate 4-semialdehyde. L-Aspartate 4-semialdehyde + Orthophosphate + NADP+ <=> 4-Phospho-L-aspartate + NADPH + H+ (R02291, EC 1.2.1.11). Catalysed by aspartate-semialdehyde dehydrogenase: SFBM_0489.
3) L-Aspartate 4-semialdehyde => (2S,4S)-4-Hydroxy-2,3,4,5-tetrahydrodipicolinate. L-Aspartate 4-semialdehyde + Pyruvate <=> (2S,4S)-4-Hydroxy-2,3,4,5-tetrahydrodipicolinate + H2O (R10147, EC 4.3.3.7). Catalysed by 4-hydroxy-tetrahydrodipicolinate synthase: SFBM_0488.
4) (2S,4S)-4-Hydroxy-2,3,4,5-tetrahydrodipicolinate => 2,3,4,5-Tetrahydrodipicolinate. 2,3,4,5-Tetrahydrodipicolinate + NAD+ + H2O <=> (2S,4S)-4-Hydroxy-2,3,4,5-tetrahydrodipicolinate + NADH + H+ (R04198, EC 1.17.1.8). Catalysed by 4-hydroxy-tetrahydrodipicolinate reductase: SFBM_0487. Alternatively: 2,3,4,5-Tetrahydrodipicolinate + NADP+ + H2O <=> (2S,4S)-4-Hydroxy-2,3,4,5-tetrahydrodipicolinate + NADPH + H+ (R04199, EC 1.17.1.8). Catalysed by 4-hydroxy-tetrahydrodipicolinate reductase: SFBM_0487.
5) 2,3,4,5-Tetrahydrodipicolinate => N-Succinyl-2-L-amino-6-oxoheptanedioate. Succinyl-CoA + 2,3,4,5-Tetrahydrodipicolinate + H2O <=> CoA + N-Succinyl-2-L-amino-6-oxoheptanedioate (R04365, EC 2.3.1.117). Catalysed by 2,3,4,5-tetrahydropyridine-2,6-dicarboxylate N-succinyltransferase: SFBM_1055.
6) N-Succinyl-2-L-amino-6-oxoheptanedioate => N-Succinyl-LL-2,6-diaminoheptanedioate. Reaction R04475. No gene is listed for this step.
7) N-Succinyl-LL-2,6-diaminoheptanedioate => LL-2,6-Diaminoheptanedioate. Reaction R02734. No gene is listed for this step.
8) LL-2,6-Diaminoheptanedioate <=> meso-2,6-Diaminoheptanedioate (R02735, EC 5.1.1.7). Catalysed by diaminopimelate epimerase: SFBM_0220.
9) meso-2,6-Diaminoheptanedioate => L-Lysine. meso-2,6-Diaminoheptanedioate <=> L-Lysine + CO2 (R00451, EC 4.1.1.20). Catalysed by diaminopimelate decarboxylase: SFBM_0154.

[Pentose phosphate pathway, non-oxidative phase, fructose-6P => ribose-5P (module M00007, partly present)]
1) D-Fructose 6-phosphate + D-Glyceraldehyde 3-phosphate <=> D-Erythrose 4-phosphate + D-Xylulose 5-phosphate (R01067, EC 2.2.1.1). Catalysed by transketolase: SFBM_1466, SFBM_1467.
2) D-Erythrose 4-phosphate + D-Fructose 6-phosphate <=> Sedoheptulose 7-phosphate + D-Glyceraldehyde 3-phosphate. Reaction R08575. No gene is listed for this step.
3) Sedoheptulose 7-phosphate + D-Glyceraldehyde 3-phosphate <=> D-Ribose 5-phosphate + D-Xylulose 5-phosphate (R01641, EC 2.2.1.1). Catalysed by transketolase: SFBM_1466, SFBM_1467.
4) D-Xylulose 5-phosphate <=> D-Ribulose 5-phosphate. D-Ribulose 5-phosphate <=> D-Xylulose 5-phosphate (R01529, EC 5.1.3.1). Catalysed by ribulose-phosphate 3-epimerase: SFBM_0328.
5) D-Ribulose 5-phosphate <=> D-Ribose 5-phosphate. D-Ribose 5-phosphate <=> D-Ribulose 5-phosphate (R01056, EC 5.3.1.6). Catalysed by ribose 5-phosphate isomerase B: SFBM_0593.

[Formaldehyde assimilation, ribulose monophosphate pathway (module M00345, partly present)]
1) D-Ribulose 5-phosphate + Formaldehyde <=> D-arabino-Hex-3-ulose 6-phosphate. Reaction R05338. No gene is listed for this step.
2) D-arabino-Hex-3-ulose 6-phosphate <=> D-Fructose 6-phosphate. Reaction R05339. No gene is listed for this step.
3) D-Fructose 6-phosphate <=> D-Fructose 1,6-bisphosphate. ATP + D-Fructose 6-phosphate <=> ADP + D-Fructose 1,6-bisphosphate (R00756, EC 2.7.1.11). Catalysed by 6-phosphofructokinase 1: pfkA (SFBM_0083); ATP-dependent phosphofructokinase / diphosphate-dependent phosphofructokinase: SFBM_1234.
4) D-Fructose 1,6-bisphosphate <=> D-Glyceraldehyde 3-phosphate. D-Fructose 1,6-bisphosphate <=> Glycerone phosphate + D-Glyceraldehyde 3-phosphate (R01068, EC 4.1.2.13). Catalysed by fructose-bisphosphate aldolase, class II: fba (SFBM_1314).

[Further reactions]
- 3-Methyl-2-oxobutanoic acid <=> L-Valine. L-Valine + 2-Oxoglutarate <=> 3-Methyl-2-oxobutanoic acid + L-Glutamate (R01214, EC 2.6.1.42). Catalysed by branched-chain amino acid aminotransferase: SFBM_0545, SFBM_0563.
- (S)-3-Methyl-2-oxopentanoic acid <=> L-Isoleucine. L-Isoleucine + 2-Oxoglutarate <=> (S)-3-Methyl-2-oxopentanoic acid + L-Glutamate (R02199, EC 2.6.1.42). Catalysed by branched-chain amino acid aminotransferase: SFBM_0545, SFBM_0563.
- L-Cystathionine => L-Homocysteine. L-Cystathionine + H2O <=> L-Homocysteine + Ammonia + Pyruvate (R01286, EC 4.4.1.13). Catalysed by cysteine-S-conjugate beta-lyase: SFBM_1031.
- L-Methionine => S-Adenosyl-L-methionine. Orthophosphate + Diphosphate + S-Adenosyl-L-methionine <=> ATP + L-Methionine + H2O (R00177, EC 2.5.1.6). Catalysed by S-adenosylmethionine synthetase: SFBM_1271.
- S-Adenosyl-L-homocysteine => S-Ribosyl-L-homocysteine. S-Adenosyl-L-homocysteine + H2O <=> S-Ribosyl-L-homocysteine + Adenine (R00194, EC 3.2.2.9). Catalysed by adenosylhomocysteine nucleosidase: SFBM_0037.
- L-Arginine => L-Ornithine + Urea. L-Arginine + H2O <=> L-Ornithine + Urea (R00551, EC 3.5.3.1). Catalysed by arginase: SFBM_1230.
- Phenylpyruvate => L-Phenylalanine. L-Phenylalanine + 2-Oxoglutarate <=> Phenylpyruvate + L-Glutamate (R00694, EC 2.6.1.1). Catalysed by aspartate aminotransferase: SFBM_0761.
- 3-(4-Hydroxyphenyl)pyruvate => L-Tyrosine. L-Tyrosine + 2-Oxoglutarate <=> 3-(4-Hydroxyphenyl)pyruvate + L-Glutamate (R00734, EC 2.6.1.1). Catalysed by aspartate aminotransferase: SFBM_0761.
- D-Ribose 5-phosphate => 5-Phospho-alpha-D-ribose 1-diphosphate. ATP + D-Ribose 5-phosphate <=> AMP + 5-Phospho-alpha-D-ribose 1-diphosphate (R01049, EC 2.7.6.1). Catalysed by ribose-phosphate pyrophosphokinase: prsA (SFBM_1453).
- L-Aspartate <=> Oxaloacetate. L-Aspartate + 2-Oxoglutarate <=> Oxaloacetate + L-Glutamate (R00355, EC 2.6.1.1). Catalysed by aspartate aminotransferase: SFBM_0761.
- L-Aspartate => L-Asparagine. ATP + L-Aspartate + L-Glutamine + H2O <=> AMP + Diphosphate + L-Asparagine + L-Glutamate (R00578, EC 6.3.5.4). Catalysed by asparagine synthase (glutamine-hydrolysing): SFBM_0081.
- L-Glutamate => L-Glutamine. ATP + L-Glutamate + Ammonia <=> ADP + Orthophosphate + L-Glutamine (R00253, EC 6.3.1.2). Catalysed by glutamine synthetase: SFBM_1473.
- Glycine <=> L-Serine. 5,10-Methylenetetrahydrofolate + Glycine + H2O <=> Tetrahydrofolate + L-Serine (R00945, EC 2.1.2.1). Catalysed by glycine hydroxymethyltransferase: glyA (SFBM_0854).
- L-Leucine <=> 4-Methyl-2-oxopentanoate. L-Leucine + 2-Oxoglutarate <=> 4-Methyl-2-oxopentanoate + L-Glutamate (R01090, EC 2.6.1.42). Catalysed by branched-chain amino acid aminotransferase: SFBM_0545, SFBM_0563.

[Modules complete in this genome]
- Shikimate pathway, phosphoenolpyruvate + erythrose-4P => chorismate (M00022)
- Glycolysis, core module involving three-carbon compounds (M00002)
- PRPP biosynthesis, ribose-5P => PRPP (M00005)
